One subsystem of Shewanella_baltica_S5_bc05_testmultiplegenomes (TheMEMOLab/SalmonMicrobialGenomeAtlas_SMGA), a genome-scale metabolic model of Shewanella baltica: 14 reactions and 11 genes.

reaction | equation | compartment | EC | gene rule | PMID
ATP:2-deoxy-5-hydroxymethylcytidine-5-diphosphate phosphotransferase | 2-Deoxy-5-hydroxymethylcytidine-5-diphosphate + ATP <-> 2-Deoxy-5-hydroxymethylcytidine-5-triphosphate + ADP | cytosol | - | Shewanella_baltica_S5_bc05__testmultiplegenomes.RAST.CDS.2466 | -
Cytosine Deaminase | cytosine + H2O + H+ -> Ammonium + uracil | cytosol | 3.5.4.1 | Shewanella_baltica_S5_bc05__testmultiplegenomes.RAST.CDS.1301 | -
Pyrimidine-Nucleoside Phosphorylase (Uracil) | phosphate + Uridine <-> alpha-D-Ribose 1-phosphate + uracil | cytosol | 2.4.2.2, 2.4.2.3 | Shewanella_baltica_S5_bc05__testmultiplegenomes.RAST.CDS.4144 | -
DUTP Diphosphatase | dUTP + H2O -> dUMP + H+ + Diphosphate | cytosol | 3.6.1.-, 3.6.1.23, 3.6.1.9 | Shewanella_baltica_S5_bc05__testmultiplegenomes.RAST.CDS.4238 | -
5-Nucleotidase (dUMP) | dUMP + H2O -> Deoxyuridine + phosphate | cytosol | 3.1.3.5, 3.1.3.89 | Shewanella_baltica_S5_bc05__testmultiplegenomes.RAST.CDS.1188 or Shewanella_baltica_S5_bc05__testmultiplegenomes.RAST.CDS.1188 or (Shewanella_baltica_S5_bc05__testmultiplegenomes.RAST.CDS.2690 or Shewanella_baltica_S5_bc05__testmultiplegenomes.RAST.CDS.1387) or (Shewanella_baltica_S5_bc05__testmultiplegenomes.RAST.CDS.1935 or Shewanella_baltica_S5_bc05__testmultiplegenomes.RAST.CDS.1188) | -
5-Methylcytosine aminohydrolase | 5-Methylcytosine + H2O + H+ -> Ammonium + Thymine | cytosol | - | Shewanella_baltica_S5_bc05__testmultiplegenomes.RAST.CDS.1301 | -
Thymidine Phosphorylase | phosphate + Thymidine <-> 2-Deoxy-D-ribose 1-phosphate + Thymine | cytosol | 2.4.2.2, 2.4.2.4 | Shewanella_baltica_S5_bc05__testmultiplegenomes.RAST.CDS.1090 | -
5-Nucleotidase (dCMP) | dCMP + H2O -> Deoxycytidine + phosphate | cytosol | 3.1.3.5, 3.1.3.89 | Shewanella_baltica_S5_bc05__testmultiplegenomes.RAST.CDS.1188 or (Shewanella_baltica_S5_bc05__testmultiplegenomes.RAST.CDS.1387 or Shewanella_baltica_S5_bc05__testmultiplegenomes.RAST.CDS.2690) or (Shewanella_baltica_S5_bc05__testmultiplegenomes.RAST.CDS.1935 or Shewanella_baltica_S5_bc05__testmultiplegenomes.RAST.CDS.1188) | -
Deoxycytidine Deaminase | Deoxycytidine + H2O + H+ -> Deoxyuridine + Ammonium | cytosol | 3.5.4.5 | Shewanella_baltica_S5_bc05__testmultiplegenomes.RAST.CDS.1724 | -
5-Nucleotidase (CMP) | CMP + H2O -> Cytidine + phosphate | cytosol | 3.1.3.5, 3.1.3.91 | (Shewanella_baltica_S5_bc05__testmultiplegenomes.RAST.CDS.1935 or Shewanella_baltica_S5_bc05__testmultiplegenomes.RAST.CDS.1188) or (Shewanella_baltica_S5_bc05__testmultiplegenomes.RAST.CDS.1387 or Shewanella_baltica_S5_bc05__testmultiplegenomes.RAST.CDS.2690) or Shewanella_baltica_S5_bc05__testmultiplegenomes.RAST.CDS.1188 | -
Cytidine Deaminase | Cytidine + H2O + H+ -> Ammonium + Uridine | cytosol | 3.5.4.5 | Shewanella_baltica_S5_bc05__testmultiplegenomes.RAST.CDS.1724 | -
5-Nucleotidase (dTMP) | dTMP + H2O -> phosphate + Thymidine | cytosol | 3.1.3.35, 3.1.3.5, 3.1.3.89 | (Shewanella_baltica_S5_bc05__testmultiplegenomes.RAST.CDS.1188 or Shewanella_baltica_S5_bc05__testmultiplegenomes.RAST.CDS.1935) or (Shewanella_baltica_S5_bc05__testmultiplegenomes.RAST.CDS.2690 or Shewanella_baltica_S5_bc05__testmultiplegenomes.RAST.CDS.1387) or Shewanella_baltica_S5_bc05__testmultiplegenomes.RAST.CDS.1188 | -
P1,P4-Bis(5-nucleosyl)-tetraphosphate nucleotidohydrolase | H2O + P1,P4-Bis(5-uridyl) tetraphosphate; UppppU <-> 2 H+ + UMP + UTP | cytosol | - | Shewanella_baltica_S5_bc05__testmultiplegenomes.RAST.CDS.1899 | -
5-Nucleotidase (UMP) | H2O + UMP -> phosphate + Uridine | cytosol | 3.1.3.5 | (Shewanella_baltica_S5_bc05__testmultiplegenomes.RAST.CDS.1935 or Shewanella_baltica_S5_bc05__testmultiplegenomes.RAST.CDS.1188) or (Shewanella_baltica_S5_bc05__testmultiplegenomes.RAST.CDS.2690 or Shewanella_baltica_S5_bc05__testmultiplegenomes.RAST.CDS.1387) or Shewanella_baltica_S5_bc05__testmultiplegenomes.RAST.CDS.1188 | -

Subsystem: Pyrimidine catabolism